One subsystem of SRR9205940.asm1 (Gibbons-Lab/2021_microbiome_course_data), a genome-scale metabolic model of an organism or community that the file does not name: 8 reactions and 17 genes.
The model file names no subsystems; reactions are grouped by the subsystem or pathway that their identifiers have in BiGG, VMH, KEGG or MetaCyc, so a group may be only a fragment of its pathway.

1. Glutaminase, EC 1.4.1.13, 1.4.7.1, 3.5.1.2, 3.5.1.38, 4.3.3.6, 6.3.4.2, 6.3.5.2, 6.3.5.4, 6.3.5.5
   L-Glutamine + H2O -> L-Glutamate + Ammonium  (periplasm)
   Genes: k141_26_109 or k141_85_23

2. Glutamine synthetase, EC 6.3.1.2
   ATP + L-Glutamate + Ammonium -> ADP + L-Glutamine + H+ + Phosphate  (cytosol)
   Genes: k141_40_53

3. Glutaminase, EC 1.4.1.13, 1.4.7.1, 3.5.1.2, 3.5.1.38, 4.3.3.6, 6.3.4.2, 6.3.5.2, 6.3.5.4, 6.3.5.5
   L-Glutamine + H2O -> L-Glutamate + Ammonium  (cytosol)
   Genes: k141_17_20 or k141_26_109 or k141_40_66 or k141_75_105 or k141_75_77 or k141_85_17 or k141_89_22 or k141_89_23

4. Glutamate Decarboxylase, EC 4.1.1.15
   L-Glutamate + H+ -> 4-Aminobutanoate + CO2  (cytosol)
   Genes: k141_17_21 or k141_83_128

5. Glutamate dehydrogenase  NAD, EC 1.4.1.2, 1.4.1.3, 1.4.1.4
   L-Glutamate + H2O + NAD+ <-> 2-Oxoglutarate + H+ + NADH + Ammonium  (cytosol)
   Genes: k141_56_23

6. Glutamate dehydrogenase (NADP), EC 1.4.1.13, 1.4.1.3, 1.4.1.4
   L-Glutamate + H2O + NADP+ <-> 2-Oxoglutarate + H+ + NADPH + Ammonium  (cytosol)
   Genes: k141_56_23 or (k141_75_77 and k141_89_26)

7. Glutamate synthase  NADH2, EC 1.4.1.14
   2-Oxoglutarate + L-Glutamine + H+ + NADH -> 2 L-Glutamate + NAD+  (cytosol)
   Genes: k141_38_34 or k141_75_77 or k141_89_26 or (k141_30_9 and k141_89_26) or (k141_89_26 and k141_89_27)

8. Glutamate synthase (NADPH), EC 1.4.1.13
   2-Oxoglutarate + L-Glutamine + H+ + NADPH -> 2 L-Glutamate + NADP+  (cytosol)
   Genes: k141_38_34 or k141_75_77 or k141_89_26 or (k141_75_77 and k141_89_26) or (k141_89_26 and k141_89_27)

Subsystem: Glutamate metabolism